Blood group biosynthesis in Homo sapiens
Subsystem of blankName (saracardoso/Metabolic_Models), a genome-scale metabolic model of Homo sapiens. It holds 49 reactions and 16 genes.

1. MAR08275, EC 2.4.1.206
   LacCer pool + UDP-N-acetylglucosamine => H+ + lc3Cer + UDP  (Golgi apparatus)
   Genes: B3GNT5

2. MAR08276, EC 2.4.1.-
   lc3Cer + UDP-galactose => H+ + lc4Cer + UDP  (Golgi apparatus)
   Genes: B3GALT5 Closed in the default model.

3. MAR08262, EC 2.4.1.69
   GDP-L-fucose + lc4Cer => GDP + H+ + type I H glycolipid  (Golgi apparatus)
   Genes: FUT1 or FUT2 Closed in the default model.

4. MAR08263
   type I H glycolipid + UDP-N-acetyl-D-galactosamine => H+ + type I A glycolipid + UDP  (Golgi apparatus)
   Genes: ABO Closed in the default model.

5. MAR08264, EC 2.4.1.65
   GDP-L-fucose + type I A glycolipid => fucacgalfucgalacglcgalgluside heparan sulfate + GDP + H+  (Golgi apparatus)
   Genes: FUT5 or FUT6 or FUT3 Closed in the default model.

6. MAR08267, EC 2.4.1.40
   type I H glycolipid + UDP-galactose => H+ + type I B glycolipid + UDP  (Golgi apparatus)
   Genes: ABO Closed in the default model.

7. MAR08268, EC 2.4.1.65
   GDP-L-fucose + type I B glycolipid => fucgalfucgalacglcgalgluside heparan sulfate + GDP + H+  (Golgi apparatus)
   Genes: FUT5 or FUT6 or FUT3 Closed in the default model.

8. MAR08271, EC 2.4.1.65
   GDP-L-fucose + type I H glycolipid => GDP + glycolipid + H+  (Golgi apparatus)
   Genes: FUT5 or FUT6 or FUT3 Closed in the default model.

9. Fucosyltransferase 3 (Galactoside 3 (4)-L-Fucosyltransferase, Lewis Blood Group Included) 1, EC 2.4.1.65
   GDP-L-fucose + type I H glycolipid => GDP + H+ + Leb Glycolipid  (Golgi apparatus)
   Genes: FUT3
   Evidence: PMID 12424536, 12493760, 1977660 Closed in the default model.

10. MAR08318, EC 2.4.99.6
   CMP-N-acetylneuraminate + lc4Cer => acngalacglcgalgluside heparan sulfate + CMP + H+  (Golgi apparatus)
   Genes: ST3GAL4 or ST3GAL3 Closed in the default model.

11. MAR08319
   acngalacglcgalgluside heparan sulfate + GDP-L-fucose => GDP + H+ + IV3Neu5Ac,III4Fuc-Lc4Cer  (Golgi apparatus)
   Genes: FUT3 Closed in the default model.

12. MAR08277, EC 2.4.1.-
   lc3Cer + UDP-galactose => H+ + lactoneotetraosylceramide + UDP  (Golgi apparatus)
   Genes: B3GNT3

13. MAR08278, EC 2.4.1.-
   lactoneotetraosylceramide + UDP-N-acetylglucosamine => H+ + nLc5Cer + UDP  (Golgi apparatus)
   Genes: B3GNT2

14. MAR08279, EC 2.4.1.-
   nLc5Cer [Golgi apparatus] + UDP-galactose [Golgi apparatus] => H+ [Golgi apparatus] + nLc6Cer [cytosol] + UDP [Golgi apparatus]
   Genes: B3GNT3 Closed in the default model.

15. UDP-GlcNac:Betagal Beta-1, 3-N-Acetylglucosaminyltransferase 3, Golgi Apparatus
   nLc5Cer + UDP-galactose => H+ + nLc6Cer + UDP  (Golgi apparatus)
   Genes: B3GNT3
   Evidence: PMID 10072769

16. MAR08291, EC 2.4.1.69
   GDP-L-fucose + nLc6Cer => GDP + H+ + VI2Fuc-nLc6  (Golgi apparatus)
   Genes: FUT1 or FUT2

17. MAR08292, EC 2.4.1.40
   UDP-N-acetyl-D-galactosamine + VI2Fuc-nLc6 => acgalfucgalacglcgal14acglcgalgluside heparan sulfate + H+ + UDP  (Golgi apparatus)
   Genes: ABO Closed in the default model.

18. MAR08293, EC 2.4.1.-
   acgalfucgalacglcgal14acglcgalgluside heparan sulfate + UDP-galactose => galacgalfucgalacglcgal14acglcgalgluside heparan sulfate + H+ + UDP  (Golgi apparatus)
   Genes: B3GNT3 Closed in the default model.

19. MAR08294, EC 2.4.1.69
   galacgalfucgalacglcgal14acglcgalgluside heparan sulfate + GDP-L-fucose => fucgalacgalfucgalacglcgal14acglcgalgluside heparan sulfate + GDP + H+  (Golgi apparatus)
   Genes: FUT1 or FUT2 Closed in the default model.

20. MAR08295, EC 2.4.1.40
   fucgalacgalfucgalacglcgal14acglcgalgluside heparan sulfate + UDP-N-acetyl-D-galactosamine => H+ + type IIIAb + UDP  (Golgi apparatus)
   Genes: ABO Closed in the default model.

21. MAR08298, EC 2.4.1.40
   UDP-galactose + VI2Fuc-nLc6 => galfucgalacglcgal14acglcgalgluside heparan sulfate + H+ + UDP  (Golgi apparatus)
   Genes: ABO Closed in the default model.

22. MAR08330, EC 2.4.1.-
   GDP-L-fucose + VI2Fuc-nLc6 => fucfucgalacglcgal14acglcgalgluside heparan sulfate + GDP + H+  (Golgi apparatus)
   Genes: FUT9

23. MAR08331, EC 2.4.1.-
   fucfucgalacglcgal14acglcgalgluside heparan sulfate + GDP-L-fucose => fucfucfucgalacglcgal14acglcgalgluside heparan sulfate + GDP + H+  (Golgi apparatus)
   Genes: FUT9

24. MAR08305
   nLc6Cer + UDP-N-acetylglucosamine => H+ + nLc7Cer + UDP  (Golgi apparatus)
   Genes: B3GNT2 Closed in the default model.

25. MAR08306, EC 2.4.1.-
   nLc7Cer + UDP-galactose => H+ + nLc8Cer + UDP  (Golgi apparatus)
   Genes: B3GNT3 Closed in the default model.

26. MAR08307, EC 2.4.1.-
   GDP-L-fucose + nLc8Cer => fucgalacglc13galacglcgal14acglcgalgluside heparan sulfate + GDP + H+  (Golgi apparatus)
   Genes: FUT9 Closed in the default model.

27. MAR08308, EC 2.4.1.-
   fucgalacglc13galacglcgal14acglcgalgluside heparan sulfate + GDP-L-fucose => fucfucgalacglc13galacglcgal14acglcgalgluside heparan sulfate + GDP + H+  (Golgi apparatus)
   Genes: FUT9 Closed in the default model.

28. MAR08309, EC 2.4.1.-
   fucfucgalacglc13galacglcgal14acglcgalgluside heparan sulfate + GDP-L-fucose => fucfucfucgalacglc13galacglcgal14acglcgalgluside heparan sulfate + GDP + H+  (Golgi apparatus)
   Genes: FUT9 Closed in the default model.

29. MAR08316, EC 2.4.1.150
   nLc6Cer + UDP-N-acetylglucosamine => G00077 + H+ + UDP  (Golgi apparatus)
   Genes: GCNT2 Closed in the default model.

30. MAR08317, EC 2.4.1.-
   G00077 [Golgi apparatus] + UDP-galactose [Golgi apparatus] => H+ [cytosol] + iso-nLc8Cer [cytosol] + UDP [Golgi apparatus]
   Genes: B3GNT3 Closed in the default model.

31. UDP-GlcNac:Betagal Beta-1, 3-N-Acetylglucosaminyltransferase 3, Golgi Apparatus
   G00077 + UDP-galactose => H+ + UDP + I-Antigen  (Golgi apparatus)
   Genes: B3GNT3
   Evidence: PMID 10072769 Closed in the default model.

32. Galactoside 2-Alpha-L-Fucosyltransferase 1, EC 2.4.1.69
   2 GDP-L-fucose + I-Antigen => fucfucgalacglcgalacglcgal14acglcgalgluside heparan sulfate + 2 GDP + 2 H+  (Golgi apparatus)
   Genes: FUT1
   Evidence: PMID 2118655 Closed in the default model.

33. MAR08302, EC 2.4.1.40
   fucfucgalacglcgalacglcgal14acglcgalgluside heparan sulfate + 2 UDP-galactose => galgalfucfucgalacglcgalacglcgal14acglcgalgluside heparan sulfate + 2 H+ + 2 UDP  (Golgi apparatus)
   Genes: ABO Closed in the default model.

34. MAR08332, EC 2.4.1.-
   GDP-L-fucose + nLc6Cer => GDP + H+ + V3Fuc-nLc6Cer  (Golgi apparatus)
   Genes: FUT9 Closed in the default model.

35. MAR08333, EC 2.4.1.-
   GDP-L-fucose + V3Fuc-nLc6Cer => fucfuc132galacglcgal14acglcgalgluside heparan sulfate + GDP + H+  (Golgi apparatus)
   Genes: FUT9 Closed in the default model.

36. MAR08334, EC 2.4.1.-
   GDP-L-fucose + nLc6Cer => GDP + H+ + III3Fuc-nLc6Cer  (Golgi apparatus)
   Genes: FUT9 Closed in the default model.

37. MAR08337, EC 2.4.99.10
   CMP-N-acetylneuraminate + nLc6Cer => CMP + H+ + VI3NeuAc-nLc6Cer  (Golgi apparatus)
   Genes: ST3GAL6 Closed in the default model.

38. MAR08280, EC 2.4.1.69
   GDP-L-fucose + lactoneotetraosylceramide => GDP + H+ + type II H glycolipid  (Golgi apparatus)
   Genes: FUT1 or FUT2 Closed in the default model.

39. MAR08281, EC 2.4.1.40
   type II H glycolipid + UDP-galactose => galfuc12gal14acglcgalgluside heparan sulfate + H+ + UDP  (Golgi apparatus)
   Genes: ABO Closed in the default model.

40. MAR08284, EC 2.4.1.40
   type II H glycolipid + UDP-N-acetyl-D-galactosamine => acgalfuc12gal14acglcgalgluside heparan sulfate + H+ + UDP  (Golgi apparatus)
   Genes: ABO Closed in the default model.

41. MAR08285, EC 2.4.1.-
   acgalfuc12gal14acglcgalgluside heparan sulfate + UDP-galactose => galacgalfuc12gal14acglcgalgluside heparan sulfate + H+ + UDP  (Golgi apparatus)
   Genes: B3GNT3 Closed in the default model.

42. MAR08286, EC 2.4.1.69
   galacgalfuc12gal14acglcgalgluside heparan sulfate + GDP-L-fucose => GDP + H+ + type III H glycolipid  (Golgi apparatus)
   Genes: FUT1 or FUT2 Closed in the default model.

43. MAR08288, EC 2.4.1.40
   type III H glycolipid + UDP-N-acetyl-D-galactosamine => H+ + type III A glycolipid + UDP  (Golgi apparatus)
   Genes: ABO Closed in the default model.

44. MAR08287, EC 2.4.1.-
   GDP-L-fucose + type II H glycolipid => GDP + glycolipid + H+  (Golgi apparatus)
   Genes: FUT9 Closed in the default model.

45. Alpha- (1, 3)-Fucosyltransferase, EC 2.4.1.152
   GDP-L-fucose + type II H glycolipid => GDP + H+ + Ley Glycolipid  (Golgi apparatus)
   Genes: FUT9
   Evidence: PMID 10386598 Closed in the default model.

46. MAR08322, EC 2.4.1.-
   GDP-L-fucose + lactoneotetraosylceramide => GDP + H+ + lacto-N-fucopentaosyl-III-ceramide  (Golgi apparatus)
   Genes: FUT9 Closed in the default model.

47. MAR08325, EC 2.4.99.10
   CMP-N-acetylneuraminate + lactoneotetraosylceramide => CMP + H+ + sialyl-3-paragloboside  (Golgi apparatus)
   Genes: ST3GAL6 Closed in the default model.

48. MAR08326, EC 2.4.1.-
   GDP-L-fucose + sialyl-3-paragloboside => GDP + H+ + IV3NeuAc,III3Fuc-nLc4Cer  (Golgi apparatus)
   Genes: FUT9 Closed in the default model.

49. MAR08327, EC 2.4.99.-
   CMP-N-acetylneuraminate + sialyl-3-paragloboside => 3,8-LD1 + CMP + H+  (Golgi apparatus)
   Genes: ST8SIA5 Closed in the default model.